One subsystem of SRR9222096.asm1 (Gibbons-Lab/2021_microbiome_course_data), a genome-scale metabolic model of an organism or community that the file does not name: 18 reactions and 12 genes.
The model file names no subsystems; reactions are grouped by the subsystem or pathway that their identifiers have in BiGG, VMH, KEGG or MetaCyc, so a group may be only a fragment of its pathway.

reaction | equation | compartment | EC | gene rule | PMID
D-alanine-D-alanine dipeptidase | D-Alanyl-D-alanine + H2O → 2 D-Alanine | cytosol | 3.4.13.22 | k141_75_23 | -
L-alanyl-gamma-L-glutamate peptidase | L-alanine-L-glutamate + H2O → L-Alanine + L-Glutamate | cytosol | 3.4.13.18 | k141_411_74 | -
Murein D,D-endopeptidase (murein3px4p) (periplasm) | H2O + Two disacharide linked murein units, tripeptide crosslinked tetrapeptide (A2pm->D-ala) (middle of chain) → Two linked disacharide tetrapeptide and tripeptide murein units (uncrosslinked, middle of chain) | periplasm | - | k141_385_49 or k141_396_34 or k141_75_51 | -
Murein lytic transglycosylase (murein4p3p) (periplasm) | Two linked disacharide tetrapeptide and tripeptide murein units (uncrosslinked, middle of chain) → N-Acetyl-D-glucosamine(anhydrous)N-Acetylmuramyl-tripeptide + N-Acetyl-D-glucosamine(anhydrous)N-Acetylmuramyl-tetrapeptide | periplasm | - | k141_65_84 | -
N-Acetyl-D-glucosamine(anhydrous)N-Acetylmuramyl-tripeptide amidase (periplasm) | N-Acetyl-D-glucosamine(anhydrous)N-Acetylmuramyl-tripeptide + H2O → L-alanine-D-glutamate-meso-2,6-diaminoheptanedioate + N-Acetyl-D-glucosamine(anhydrous)N-Acetylmuramic acid | periplasm | - | k141_474_8 | -
Tripeptide (LalaDgluMdap) transport via ABC system (periplasm) | L-alanine-D-glutamate-meso-2,6-diaminoheptanedioate [periplasm] + ATP [cytosol] + H2O [cytosol] → L-alanine-D-glutamate-meso-2,6-diaminoheptanedioate [cytosol] + ADP [cytosol] + H+ [cytosol] + Phosphate [cytosol] | several | - | k141_145_45 | -
UDP-N-acetylmuramate:L-alanyl-gamma-D-glutamyl-meso-diaminopimelate ligase | L-alanine-D-glutamate-meso-2,6-diaminoheptanedioate + ATP + UDP-N-acetylmuramate → ADP + H+ + Phosphate + UDP-N-acetylmuramoyl-L-alanyl-D-gamma-glutamyl-meso-2,6-diaminopimelate | cytosol | - | k141_113_24 | -
N-Acetyl-D-glucosamine(anhydrous)N-Acetylmuramyl-tetrapeptide amidase (periplasm) | N-Acetyl-D-glucosamine(anhydrous)N-Acetylmuramyl-tetrapeptide + H2O → L-alanine-D-glutamate-meso-2,6-diaminoheptanedioate-D-alanine + N-Acetyl-D-glucosamine(anhydrous)N-Acetylmuramic acid | periplasm | - | k141_474_8 | -
Tetrapeptide L,D-carboxypeptidase (periplasm) | L-alanine-D-glutamate-meso-2,6-diaminoheptanedioate-D-alanine + H2O → L-alanine-D-glutamate-meso-2,6-diaminoheptanedioate + D-Alanine | periplasm | - | k141_396_34 | -
N-Acetyl-D-glucosamine(anhydrous)N-Acetylmuramyl-tetrapeptide L,D-carboxypeptidase (periplasmic) | N-Acetyl-D-glucosamine(anhydrous)N-Acetylmuramyl-tetrapeptide + H2O → D-Alanine + N-Acetyl-D-glucosamine(anhydrous)N-Acetylmuramyl-tripeptide | periplasm | - | k141_396_34 | -
Murein D,D-endopeptidase (murein5px4p) (periplasm) | H2O + Two disacharide linked murein units, pentapeptide crosslinked tetrapeptide (A2pm->D-ala) (middle of chain) → Two linked disacharide pentapeptide and tetrapeptide murein units (uncrosslinked, middle of chain) | periplasm | - | k141_385_49 or k141_396_34 or k141_75_51 | -
Murein D,D-endopeptidase (murein4px4px4p) (periplasm) | H2O + Three disacharide linked murein units (tetrapeptide crosslinked tetrapeptide (A2pm->D-ala) & tetrapeptide corsslinked tetrapeptide (A2pm->D-ala)) (middle of chain) → Three disacharide linked murein units (tetrapeptide crosslinked tetrapeptide (A2pm->D-ala), one uncrosslinked tetrapaptide) (middle of chain) | periplasm | - | k141_385_49 or k141_396_34 or k141_75_51 | -
Murein lytic transglycosylase (murein4px4p4p) (periplasm) | Three disacharide linked murein units (tetrapeptide crosslinked tetrapeptide (A2pm->D-ala), one uncrosslinked tetrapaptide) (middle of chain) → N-Acetyl-D-glucosamine(anhydrous)N-Acetylmuramyl-tetrapeptide + Two disacharide linked murein units, tetrapeptide corsslinked tetrapeptide (A2pm->D-ala) (middle of chain) | periplasm | - | k141_65_84 | -
Murein D,D-endopeptidase (murein4px4p) (periplasm) | H2O + Two disacharide linked murein units, tetrapeptide corsslinked tetrapeptide (A2pm->D-ala) (middle of chain) → Two linked disacharide tetrapeptide murein units (uncrosslinked, middle of chain) | periplasm | - | k141_385_49 or k141_396_34 or k141_75_51 | -
Murein lytic transglycosylase (murein4p4p) (periplasm) | Two linked disacharide tetrapeptide murein units (uncrosslinked, middle of chain) → 2 N-Acetyl-D-glucosamine(anhydrous)N-Acetylmuramyl-tetrapeptide | periplasm | - | k141_65_84 | -
Murein L,D-endopeptidase (murein3px3p) (periplasm) | H2O + Two disacharide linked murein units, tripeptide crosslinked tripeptide (A2pm->A2pm) (middle of chain) → Two linked disacharide tripeptide murein units (uncrosslinked, middle of chain) | periplasm | - | k141_173_43 or k141_470_16 or k141_65_152 | -
Murein lytic transglycosylase (murein3p3p) (periplasm) | Two linked disacharide tripeptide murein units (uncrosslinked, middle of chain) → 2 N-Acetyl-D-glucosamine(anhydrous)N-Acetylmuramyl-tripeptide | periplasm | - | k141_65_84 | -
Murein L,D-endopeptidase (murein5px3p) (periplasm) | H2O + Two disacharide linked murein units, pentapeptide corsslinked tripeptide (A2pm->A2pm) (middle of chain) → Two linked disacharide pentapeptide and tripeptide murein units (uncrosslinked, middle of chain) | periplasm | - | k141_173_43 or k141_470_16 or k141_65_152 | -

Subsystem: Murein Recycling